AGORA2 Staphylococcus epidermidis W23144: Reactions with no subsystem
Organism: Staphylococcus epidermidis W23144
15 reactions and 33 genes.

- ADP [cytosol] + 4 H+ [extracellular space] + phosphate [cytosol] -> ATP [cytosol] + H2O [cytosol] + 3 H+ [cytosol]. ATP synthase (four protons for one ATP) (EC 3.6.3.14), encoded by HMPREF0791_RS00975 and unknown genes and HMPREF0791_RS00980 and HMPREF0791_RS00970 and unknown gene and (EQW00_RS04205 or HMPREF0791_RS00985) and HMPREF0791_RS00965.
- 2 H+ [cytosol] + 0.5 O2 [cytosol] + Ubiquinol-8 [cytosol] -> H2O [cytosol] + 2 H+ [extracellular space] + Ubiquinone-8 [cytosol]. cytochrome oxidase bd (ubiquinol-8: 2 protons) (EC 1.10.3.14), encoded by ((WP_002446166.1 or HMPREF0791_RS09585) and (WP_002446167.1 or HMPREF0791_RS09580)) or unknown genes and HMPREF0791_RS09315) or (HMPREF0791_RS11190 and HMPREF0791_RS09730 and HMPREF0791_RS09715 and HMPREF0791_RS11185 and HMPREF0791_RS09720 and HMPREF0791_RS09725).
- 2 Fe2+ + H+ + NAD+ <-> 2 Fe3+ + NADH in the cytosol. Fe2 NAD oxidoreductase, encoded by HMPREF0791_RS00805.
- 0.0079397 10-Formyltetrahydrofolate + 0.0079397 2-Demethylmenaquinone 8 + 0.0079397 5-Methyltetrahydrofolate + 0.0079397 acyl carrier protein + 0.0018061 Peptidoglycan polymer (n subunits) + 0.0079397 Adenosylcobalamin + 0.0018061 Anteisoheptadecanoyllipoteichoic acid (n=24), linked, unsubstituted + 0.0018061 Anteisoheptadecanoyllipoteichoic acid (n=24), linked, N-acetyl-D-glucosamine + 0.0018061 Anteisoheptadecanoyllipoteichoic acid (n=24), linked, D-alanine substituted + 0.0018061 Anteisoheptadecanoyllipoteichoic acid (n=24), linked, glucose substituted + 0.26756 L-alanine + 0.0079397 S-Adenosyl-L-methionine + 0.1934 L-arginine + 0.14833 L-asparagine + 0.14833 L-aspartate + 41.2914 ATP + 0.0079397 calcium(2+) + 0.0079397 Chloride + 0.0085871 cardiolipin (tetraoctadecanoyl, n-C18:0) + 0.0085871 cardiolipin (14-methyl-hexadecanoyl, anteiso-C17) + 0.0085871 cardiolipin (15-methyl-hexadecanoyl, iso-C17) + 0.0079397 CoA + 0.0079397 Co2+ + 0.026124 CTP + 0.0079397 Cu2+ + 0.056954 L-cysteine + 0.017847 dATP + 0.009031 dCTP + 0.009031 dGTP + DNA replication + 0.017847 dTTP + 0.0079397 FAD + 0.0079397 Fe2+ + 0.0079397 Fe3+ + 0.261 L-glutamine + 0.261 L-glutamate + 0.40933 Glycine + 0.0018061 glycerol teichoic acid (n=45), linked, unsubstituted + 0.0018061 glycerol teichoic acid (n=45), linked, D-ala substituted + 0.0018061 glycerol teichoic acid (n=45), linked, glucose substituted + 0.0079397 Reduced glutathione + 0.042403 GTP + 41.257 H+ + 0.081948 L-histidine + 0.0018061 Isoheptadecanoyllipoteichoic acid (n=24), linked, unsubstituted + 0.0018061 Isoheptadecanoyllipoteichoic acid (n=24), linked, N-acetyl-D-glucosamine + 0.0018061 Isoheptadecanoyllipoteichoic acid (n=24), linked, D-alanine substituted + 0.0018061 Isoheptadecanoyllipoteichoic acid (n=24), linked, glucose substituted + 0.27043 L-isoleucine + 0.0079397 potassium + 0.34746 L-leucine + 0.3237 L-lysine + 0.1135 L-methionine + 0.0079397 magnesium + 0.0079397 Mn2+ + 0.0079397 Menaquinone 8 + 0.0079397 NAD+ + 0.0079397 NADP+ + 0.0085871 phosphatidylethanolamine (dioctadecanoyl, n-C18:0) + 0.0085871 Phosphatidylethanolamine (14-methyl-hexadecanoyl, anteiso-C17) + 0.0085871 Phosphatidylethanolamine (15-methyl-hexadecanoyl, iso-C17) + 0.0085871 Phosphatidylglycerol (dioctadecanoyl, n-C18:0) + 0.0085871 Phosphatidylglycerol (14-methyl-hexadecanoyl, anteiso-C17) + 0.0085871 Phosphatidylglycerol (15-methyl-hexadecanoyl, iso-C17) + 0.17619 L-phenylalanine + 0.0079397 Protoheme + 0.16103 L-proline + Protein biosynthesis + 0.0079397 Putrescine + 0.0079397 Pyridoxal 5-phosphate + 0.0079397 Ubiquinone-8 + 0.0079397 Riboflavin + RNA transcription + 0.21675 L-serine + 0.0079397 Siroheme + 0.0079397 sulfate + 0.0079397 Spermidine + 0.0018061 Stearoyllipoteichoic acid (n=24), linked, unsubstituted + 0.0018061 Stearoyllipoteichoic acid (n=24), linked, N-acetyl-D-glucosamine + 0.0018061 Stearoyllipoteichoic acid (n=24), linked, D-alanine substituted + 0.0018061 Stearoyllipoteichoic acid (n=24), linked, glucose substituted + 0.0018061 minor teichoic acid (acetylgalactosamine glucose phosphate, n=30) + 0.0079397 5,6,7,8-Tetrahydrofolate + 0.0079397 Thiamine diphosphate + 0.18684 L-threonine + 0.054496 L-tryptophan + 0.11104 L-tyrosine + 0.0018061 Undecaprenyl diphosphate + 0.028225 UTP + 0.30772 L-valine + 0.0079397 Zinc -> 0.0072242 Peptidoglycan polymer (n-1 subunits) + 41.257 ADP + 0.0079397 apoprotein + Produced biomass + 0.0079397 Cobinamide + 0.0079397 5,6-Dimethylbenzimidazole + 45.354 H2O + 41.2491 phosphate + 0.1849 Diphosphate in the cytosol. bio1, no gene assigned.
- H+ + NADH + Riboflavin -> NAD+ + Reduced riboflavin in the cytosol. flavin reductase (NAD) (EC 1.5.1.36, 1.5.1.41), encoded by HMPREF0791_RS09705.
- Hydrogen [cytosol] + 2 H+ [cytosol] + Ubiquinone-8 [cytosol] -> 2 H+ [extracellular space] + Ubiquinol-8 [cytosol]. hydrogenase (ubiquinone-8: 2 protons) (EC 1.12.99.6), encoded by unknown genes and (HMPREF0791_RS09585 or WP_002446166.1) and unknown genes.
- H+ + NADH + Ubiquinone-8 -> NAD+ + Ubiquinol-8 in the cytosol. NADH dehydrogenase (ubiquinone-8 ) (EC 1.6.5.3), encoded by (HMPREF0791_RS10345 or WP_032602777.1 or HMPREF0791_RS10330 or WP_002457198.1 or WP_002446033.1) or HMPREF0791_RS01330.
- 2-Demethylmenaquinone 8 + H+ + NADH -> 2-Demethylmenaquinol 8 + NAD+ in the cytosol. NADH dehydrogenase (demethylmenaquinone-8 & 0 protons) (EC 1.6.5.3), encoded by (HMPREF0791_RS10345 or WP_002457198.1 or WP_032602777.1 or HMPREF0791_RS10330 or WP_002446033.1) or HMPREF0791_RS01330.
- 2 H+ [cytosol] + Nitrate [cytosol] + Ubiquinol-8 [cytosol] -> H2O [cytosol] + 2 H+ [extracellular space] + Nitrite [cytosol] + Ubiquinone-8 [cytosol]. Nitrate reductase (Ubiquinol-8) (EC 1.7.99.4), encoded by HMPREF0791_RS04120 and HMPREF0791_RS04115 and HMPREF0791_RS04125 and HMPREF0791_RS04110.
- 5 H+ + 3 NADH + Nitrite -> 2 H2O + 3 NAD+ + Ammonium in the cytosol. nitrite Reductase (NADH) (EC 1.7.1.15), encoded by HMPREF0791_RS04135 and HMPREF0791_RS04140 and unknown gene.
- 5 H+ + 3 NADPH + Nitrite -> 2 H2O + 3 NADP+ + Ammonium in the cytosol. Nitrite reductase (NADP) (EC 1.7.1.4), encoded by HMPREF0791_RS04140 or HMPREF0791_RS04135.
- Glycerol 3-phosphate + Chinone <-> Dihydroxyacetone phosphate + Hydroquinone in the cytosol. sn-glycerol 3-phosphate:quinone oxidoreductase, encoded by WP_002446326.1 or WP_002446477.1.
- 2 H+ [cytosol] + Menaquinol 8 [cytosol] + 0.5 O2 [cytosol] -> H2O [cytosol] + 2 H+ [extracellular space] + Menaquinone 8 [cytosol]. cytochrome oxidase bd (menaquinol-8: 2 protons) (EC 1.10.3.12), encoded by (WP_002446166.1 or HMPREF0791_RS09585) or (HMPREF0791_RS09580 or WP_002446167.1) or HMPREF0791_RS09315.
- H+ + Menaquinone 8 + NADH -> Menaquinol 8 + NAD+ in the cytosol. NADH dehydrogenase (menaquinone-8 & 0 protons) (EC 1.6.5.3), encoded by (WP_002446033.1 or HMPREF0791_RS10330 or WP_032602777.1 or WP_002457198.1 or HMPREF0791_RS10345) or HMPREF0791_RS01330.
- 2 H+ [cytosol] + Menaquinol 8 [cytosol] + Nitrate [cytosol] -> H2O [cytosol] + 2 H+ [extracellular space] + Menaquinone 8 [cytosol] + Nitrite [cytosol]. Nitrate reductase (Menaquinol-8) (EC 1.7.99.4), encoded by HMPREF0791_RS04140 or (HMPREF0791_RS04110 and HMPREF0791_RS04125 and HMPREF0791_RS04115 and HMPREF0791_RS04120).

Genes: HMPREF0791_RS00975, HMPREF0791_RS00980, HMPREF0791_RS00970, EQW00_RS04205, HMPREF0791_RS00985, HMPREF0791_RS00965, WP_002446166.1, HMPREF0791_RS09585, WP_002446167.1, HMPREF0791_RS09580, HMPREF0791_RS09315, HMPREF0791_RS11190, HMPREF0791_RS09730, HMPREF0791_RS09715, HMPREF0791_RS11185, HMPREF0791_RS09720, HMPREF0791_RS09725, HMPREF0791_RS00805, HMPREF0791_RS09705, WP_002446033.1, HMPREF0791_RS10330, WP_032602777.1, WP_002457198.1, HMPREF0791_RS10345, HMPREF0791_RS01330, HMPREF0791_RS04120, HMPREF0791_RS04115, HMPREF0791_RS04125, HMPREF0791_RS04110, HMPREF0791_RS04140, HMPREF0791_RS04135, WP_002446326.1, WP_002446477.1